MLST|Purine conversions in an organism or community that the file does not name
Subsystem of MEint3864Balanced (celawson87/reverseEcology), a genome-scale metabolic model of an organism or community that the file does not name. It holds 3 reactions and 1 gene.

1. ATP:(d)GMP phosphotransferase, EC 2.7.4.8
   ATP + GMP <=> ADP + GDP  (cytoplasm)
   Genes: kb|g.236119.CDS.640

2. guanylate kinase (GMP:dATP), EC 2.7.4.8
   GMP + dATP <=> dADP + GDP  (cytoplasm)
   Genes: kb|g.236119.CDS.640

3. ATP:(d)GMP phosphotransferase, EC 2.7.4.12, 2.7.4.8
   ATP + dGMP <=> ADP + dGDP  (cytoplasm)
   Genes: kb|g.236119.CDS.640